maripaludis_filled_KBase_model (PriceLab/probannopy): Pentose phosphate pathway
Organism: an organism or community that the file does not name
8 reactions and 7 genes.
The model file names no subsystems; reactions are grouped by the subsystem or pathway that their identifiers have in BiGG, VMH, KEGG or MetaCyc, so a group may be only a fragment of its pathway.

- Glyceraldehyde3-phosphate + Sedoheptulose7-phosphate <-> D-fructose-6-phosphate + D-Erythrose4-phosphate in the cytosol_0. sedoheptulose 7 phosphate D glyceraldehyde 3 phosphate glyceronetransferase (EC 2.2.1.2), encoded by kb|g.575.peg.564.
- deoxyribose-1-phosphate <-> deoxyribose-5-phosphate in the cytosol_0. 2-Deoxy-D-ribose 1-phosphate 1,5-phosphomutase (EC 5.4.2.7), encoded by kb|g.575.peg.1311.
- Glyceraldehyde3-phosphate + Sedoheptulose7-phosphate <-> ribose-5-phosphate + D-Xylulose5-phosphate in the cytosol_0. Sedoheptulose 7 phosphate D glyceraldehyde 3 phosphate glycolaldehyde transferase (EC 2.2.1.1), encoded by ((kb|g.575.peg.573)) or ((kb|g.575.peg.294)).
- ribose-5-phosphate <-> D-Ribulose5-phosphate in the cytosol_0. D ribose 5 phosphate aldose ketose isomerase (EC 5.3.1.6), encoded by kb|g.575.peg.572.
- D-Ribulose5-phosphate <-> D-Xylulose5-phosphate in the cytosol_0. D-Ribulose-5-phosphate 3-epimerase (EC 5.1.3.1), encoded by kb|g.575.peg.190.
- ATP + ribose-5-phosphate <-> AMP + H+ + PRPP in the cytosol_0. ATP D ribose 5 phosphate diphosphotransferase (EC 2.7.6.1), encoded by kb|g.575.peg.1478.
- Ribose 1-phosphate <-> ribose-5-phosphate in the cytosol_0. D-Ribose 1,5-phosphomutase (EC 5.4.2.2, 5.4.2.7), encoded by kb|g.575.peg.1311.
- D-arabino-6-Phospho-hex-3-ulose -> Formaldehyde + D-Ribulose5-phosphate in the cytosol_0. D arabino hex 3 ulose 6 phosphate formaldehyde lyase D ribulose 5 phosphate forming (EC 4.1.2.43), encoded by unknown gene.